SRR9219863.asm1 (Gibbons-Lab/2021_microbiome_course_data): Sulfur metabolism
Organism: an organism or community that the file does not name
4 reactions and 5 genes.
The model file names no subsystems; reactions are grouped by the subsystem or pathway that their identifiers have in BiGG, VMH, KEGG or MetaCyc, so a group may be only a fragment of its pathway.

1. Adenosine 5'-phosphosulfate reductase;, EC 1.8.4.10
   Adenosine 5'-phosphosulfate + Reduced thioredoxin → AMP + 2 H+ + Sulfite + Oxidized thioredoxin  (cytosol)
   Genes: k141_1216_41 or k141_716_16 or k141_975_24

2. Adenosine 5  phosphosulfate reductase
   Adenosine 5'-phosphosulfate + Glutaredoxin (reduced) → AMP + Glutaredoxin (oxidized) + 2 H+ + Sulfite  (cytosol)
   Genes: k141_956_60

3. FMNH2 dependent monooxygenase  pentanesulfonate
   Reduced FMN + O2 + Pentanesulfonate → FMN C17H19N4O9P + H2O + H+ + Pentanal + Sulfite  (cytosol)
   Genes: k141_198_4

4. FMNH2 dependent monooxygenase
   Reduced FMN + O2 + Taurine → Aminoacetaldehyde + FMN C17H19N4O9P + H2O + H+ + Sulfite  (cytosol)
   Genes: k141_198_4